Pathway: Nucleotide metabolism - Mustela nigripes (black-footed ferret)
KEGG pathway mnp01232
Organism: Mustela nigripes (black-footed ferret) (Eukaryotes > Animals > Mammals > Carnivora)
Genes are placed on KEGG's reference pathway by orthology. The organism may not use every step.
Class: Pathway map

Deoxyribonucleotide biosynthesis, ADP/GDP/CDP/UDP => dATP/dGTP/dCTP/dUTP (module M00053, complete in this genome)
1. ADP => dADP. dADP + Thioredoxin disulfide + H2O <=> Thioredoxin + ADP (R02017, EC 1.17.4.1). Catalysed by ribonucleoside-diphosphate reductase subunit M1: RRM1 (132023624); ribonucleoside-diphosphate reductase subunit M2: RRM2B (132014214), RRM2 (132021132).
2. dADP <=> dATP. ATP + dADP <=> ADP + dATP (R01137, EC 2.7.4.6). Catalysed by nucleoside-diphosphate kinase: 132003219, 132003399, 132005112, 132009326, NME6 (132011277), 132015273, NME7 (132025323), NME3 (132027044), NME4 (132027095); adenylate/nucleoside-diphosphate kinase: AK9 (132018711).
3. New starting compound: GDP => dGDP. dGDP + Thioredoxin disulfide + H2O <=> GDP + Thioredoxin (R02019, EC 1.17.4.1). Catalysed by ribonucleoside-diphosphate reductase subunit M1: RRM1; ribonucleoside-diphosphate reductase subunit M2: RRM2B, RRM2.
4. dGDP <=> dGTP. ATP + dGDP <=> ADP + dGTP (R01857, EC 2.7.4.6). Catalysed by nucleoside-diphosphate kinase: 132003219, 132003399, 132005112, 132009326, NME6, 132015273, NME7, NME3, NME4; adenylate/nucleoside-diphosphate kinase: AK9.
5. New starting compound: CDP => dCDP. dCDP + Thioredoxin disulfide + H2O <=> Thioredoxin + CDP (R02024, EC 1.17.4.1). Catalysed by ribonucleoside-diphosphate reductase subunit M1: RRM1; ribonucleoside-diphosphate reductase subunit M2: RRM2B, RRM2.
6. dCDP <=> dCTP. ATP + dCDP <=> ADP + dCTP (R02326, EC 2.7.4.6). Catalysed by nucleoside-diphosphate kinase: 132003219, 132003399, 132005112, 132009326, NME6, 132015273, NME7, NME3, NME4; adenylate/nucleoside-diphosphate kinase: AK9.
7. New starting compound: UDP <=> dUDP. dUDP + Thioredoxin disulfide + H2O <=> Thioredoxin + UDP (R02018, EC 1.17.4.1). Catalysed by ribonucleoside-diphosphate reductase subunit M1: RRM1; ribonucleoside-diphosphate reductase subunit M2: RRM2B, RRM2.
8. dUDP <=> dUTP. ATP + dUDP <=> ADP + dUTP (R02331, EC 2.7.4.6). Catalysed by nucleoside-diphosphate kinase: 132003219, 132003399, 132005112, 132009326, NME6, 132015273, NME7, NME3, NME4; adenylate/nucleoside-diphosphate kinase: AK9.

Adenine ribonucleotide degradation, AMP => Urate (module M00958, complete in this genome)
1. AMP => IMP. AMP + H2O <=> IMP + Ammonia (R00181, EC 3.5.4.6). Catalysed by AMP deaminase: AMPD1 (132000664), AMPD2 (132001263), AMPD3 (132023109).
2. IMP => Inosine. IMP + H2O <=> Inosine + Orthophosphate (R01126, EC 3.1.3.5). Catalysed by 5'-nucleotidase: NT5C1A (132002279), NT5M (132003366), NT5C (132004149), NT5C2 (132016745), NT5C1B (132022221); 5'-nucleotidase: NT5E (132018275).
3. From the substrate of step 1: AMP => Adenosine. AMP + H2O <=> Adenosine + Orthophosphate (R00183, EC 3.1.3.5). Catalysed by 5'-nucleotidase: NT5C1A, NT5M, NT5C, NT5C2, NT5C1B; 5'-nucleotidase: NT5E.
4. Adenosine => Inosine. Adenosine + H2O <=> Inosine + Ammonia (R01560, EC 3.5.4.4). Catalysed by adenosine deaminase: ADA (132021955); purine-nucleoside/S-methyl-5'-thioadenosine phosphorylase / adenosine deaminase: LACC1 (132002464); adenosine deaminase CECR1: ADA2 (132019992).
5. Inosine <=> Hypoxanthine. Inosine + Orthophosphate <=> Hypoxanthine + alpha-D-Ribose 1-phosphate (R01863, EC 2.4.2.1). Catalysed by purine-nucleoside phosphorylase: PNP (131999588), 132010078; purine-nucleoside/S-methyl-5'-thioadenosine phosphorylase / adenosine deaminase: LACC1.
6. Hypoxanthine => Xanthine. Hypoxanthine + NAD+ + H2O <=> Xanthine + NADH + H+ (R01768, EC 1.17.1.4). Catalysed by xanthine dehydrogenase/oxidase: XDH (132021261). Alternatively: Hypoxanthine + Oxygen + H2O <=> Xanthine + Hydrogen peroxide (R01769, EC 1.17.3.2). Catalysed by xanthine dehydrogenase/oxidase: XDH.
7. Xanthine => Urate. Xanthine + NAD+ + H2O <=> Urate + NADH + H+ (R02103, EC 1.17.1.4). Catalysed by xanthine dehydrogenase/oxidase: XDH. Alternatively: Xanthine + H2O + Oxygen <=> Urate + Hydrogen peroxide (R02107, EC 1.17.3.2). Catalysed by xanthine dehydrogenase/oxidase: XDH.

Pyrimidine deoxyribonucleotide biosynthesis, UDP => dTTP (module M00938, complete in this genome)
1. UDP <=> dUDP. Reaction R02018 (RRM1, RRM2B, RRM2), as in step 7 of module M00053.
2. dUDP <=> dUTP. Reaction R02331 (132003219, 132003399, 132005112, 132009326, NME6, 132015273, NME7, NME3, NME4, AK9), as in step 8 of module M00053.
3. dUTP => dUMP. dUTP + H2O <=> dUMP + Diphosphate (R02100, EC 3.6.1.23). Catalysed by dUTP diphosphatase: DUT (131999733).
4. dUMP => dTMP. dUMP + 5,10-Methylenetetrahydrofolate <=> Dihydrofolate + dTMP (R02101, EC 2.1.1.45). Catalysed by thymidylate synthase: TYMS (132023512).
5. dTMP => dTDP. ATP + dTMP <=> ADP + dTDP (R02094, EC 2.7.4.9). Catalysed by dTMP kinase: DTYMK (132013733).
6. dTDP <=> dTTP. ATP + dTDP <=> ADP + dTTP (R02093, EC 2.7.4.6). Catalysed by nucleoside-diphosphate kinase: 132003219, 132003399, 132005112, 132009326, NME6, 132015273, NME7, NME3, NME4; adenylate/nucleoside-diphosphate kinase: AK9.

Adenine ribonucleotide biosynthesis, IMP => ADP,ATP (module M00049, complete in this genome)
1. IMP => N6-(1,2-Dicarboxyethyl)-AMP. GTP + IMP + L-Aspartate <=> GDP + Orthophosphate + N6-(1,2-Dicarboxyethyl)-AMP (R01135, EC 6.3.4.4). Catalysed by adenylosuccinate synthase: ADSS1 (132000310), ADSS2 (132025382).
2. N6-(1,2-Dicarboxyethyl)-AMP => AMP. N6-(1,2-Dicarboxyethyl)-AMP <=> Fumarate + AMP (R01083, EC 4.3.2.2). Catalysed by adenylosuccinate lyase: ADSL (132019197).
3. AMP <=> ADP. ATP + AMP <=> 2 ADP (R00127, EC 2.7.4.3). Catalysed by adenylate kinase: AK7 (132000244), AK4 (132000971), AK5 (132001039), AK2 (132002148), 132009593, AK8 (132024297), AK1 (132024394); adenylate kinase: 132026042, AK6 (132028703); adenylate/nucleoside-diphosphate kinase: AK9. Alternatively: Nucleoside triphosphate + AMP <=> NDP + ADP (R00333, EC 2.7.4.10). Catalysed by nucleoside-triphosphate--adenylate kinase: AK3 (132024860).
4. ADP <=> ATP. ATP + NDP <=> ADP + Nucleoside triphosphate (R00331, EC 2.7.4.6). Catalysed by nucleoside-diphosphate kinase: 132003219, 132003399, 132005112, 132009326, NME6, 132015273, NME7, NME3, NME4; adenylate/nucleoside-diphosphate kinase: AK9.

Guanine ribonucleotide biosynthesis, IMP => GDP,GTP (module M00050, complete in this genome)
1. IMP => Xanthosine 5'-phosphate. IMP + NAD+ + H2O <=> Xanthosine 5'-phosphate + NADH + H+ (R01130, EC 1.1.1.205). Catalysed by IMP dehydrogenase: IMPDH2 (132011304), IMPDH1 (132015733).
2. Xanthosine 5'-phosphate => GMP. ATP + Xanthosine 5'-phosphate + Ammonia <=> AMP + Diphosphate + GMP (R01230, EC 6.3.5.2). Catalysed by GMP synthase (glutamine-hydrolysing): GMPS (132012107). Alternatively: ATP + Xanthosine 5'-phosphate + L-Glutamine + H2O <=> AMP + Diphosphate + GMP + L-Glutamate (R01231, EC 6.3.5.2). Catalysed by GMP synthase (glutamine-hydrolysing): GMPS.
3. GMP <=> GDP. ATP + GMP <=> ADP + GDP (R00332, EC 2.7.4.8). Catalysed by guanylate kinase: GUK1 (132027462).
4. GDP <=> GTP. ATP + GDP <=> ADP + GTP (R00330, EC 2.7.4.6). Catalysed by nucleoside-diphosphate kinase: 132003219, 132003399, 132005112, 132009326, NME6, 132015273, NME7, NME3, NME4; adenylate/nucleoside-diphosphate kinase: AK9.

Pyrimidine ribonucleotide biosynthesis, UMP => UDP/UTP,CDP/CTP (module M00052, complete in this genome)
1. UMP <=> UDP. ATP + UMP <=> ADP + UDP (R00158, EC 2.7.4.14). Catalysed by UMP-CMP kinase: CMPK1 (132000834); UMP-CMP kinase 2, mitochondrial: CMPK2 (132021106).
2. UDP <=> UTP. ATP + UDP <=> ADP + UTP (R00156, EC 2.7.4.6). Catalysed by nucleoside-diphosphate kinase: 132003219, 132003399, 132005112, 132009326, NME6, 132015273, NME7, NME3, NME4; adenylate/nucleoside-diphosphate kinase: AK9.
3. UTP => CTP. ATP + UTP + Ammonia <=> ADP + Orthophosphate + CTP (R00571, EC 6.3.4.2). Catalysed by CTP synthase: CTPS1 (132000659), CTPS2 (132006816). Alternatively: ATP + UTP + L-Glutamine + H2O <=> ADP + Orthophosphate + CTP + L-Glutamate (R00573, EC 6.3.4.2). Catalysed by CTP synthase: CTPS1, CTPS2.
4. CTP <=> CDP. ATP + CDP <=> ADP + CTP (R00570, EC 2.7.4.6). Catalysed by nucleoside-diphosphate kinase: 132003219, 132003399, 132005112, 132009326, NME6, 132015273, NME7, NME3, NME4; adenylate/nucleoside-diphosphate kinase: AK9.

Guanine ribonucleotide degradation, GMP => Urate (module M00959, complete in this genome)
1. GMP => Guanosine. GMP + H2O <=> Guanosine + Orthophosphate (R01227, EC 3.1.3.5). Catalysed by 5'-nucleotidase: NT5C1A, NT5M, NT5C, NT5C2, NT5C1B; 5'-nucleotidase: NT5E.
2. Guanosine <=> Guanine. Guanosine + Orthophosphate <=> Guanine + alpha-D-Ribose 1-phosphate (R02147, EC 2.4.2.1). Catalysed by purine-nucleoside phosphorylase: PNP, 132010078; purine-nucleoside/S-methyl-5'-thioadenosine phosphorylase / adenosine deaminase: LACC1.
3. Guanine => Xanthine. Guanine + H2O <=> Xanthine + Ammonia (R01676, EC 3.5.4.3). Catalysed by guanine deaminase: GDA (132024813).
4. Xanthine => Urate. Reaction R02103 (XDH), as in step 7 of module M00958. Alternatively: Reaction R02107 (XDH), as in step 7 of module M00958.

Further reactions
  ADP => AMP. ADP + H2O <=> AMP + Orthophosphate (R00122, EC 3.6.1.5). Catalysed by apyrase: ENTPD3 (132009919), ENTPD1 (132016649), ENTPD8 (132024187).
  Adenine <=> AMP. AMP + Diphosphate <=> Adenine + 5-Phospho-alpha-D-ribose 1-diphosphate (R00190, EC 2.4.2.7). Catalysed by adenine phosphoribosyltransferase: APRT (132005423).
  Hypoxanthine => IMP. IMP + Diphosphate <=> Hypoxanthine + 5-Phospho-alpha-D-ribose 1-diphosphate (R01132, EC 2.4.2.8). Catalysed by hypoxanthine phosphoribosyltransferase: HPRT1 (132007320), 132024421.
  GDP => GMP. GDP + H2O <=> GMP + Orthophosphate (R00328, EC 3.6.1.5, 3.6.1.6). Catalysed by apyrase: ENTPD3, ENTPD1, ENTPD8; ectonucleoside triphosphate diphosphohydrolase 5/6: ENTPD5 (132000181), ENTPD6 (132021664); ectonucleoside triphosphate diphosphohydrolase 4: ENTPD4 (131999186).
  GMP => IMP. IMP + Ammonia + NADP+ <=> GMP + NADPH + H+ (R01134, EC 1.7.1.7). Catalysed by GMP reductase: GMPR2 (131999841), GMPR (132017622).
  Deoxyguanosine => dGMP. ATP + Deoxyguanosine <=> ADP + dGMP (R01967, EC 2.7.1.113). Catalysed by deoxycitidine/deoxyadenosine/deoxyguanosine kinase: DCK (132006943); deoxyguanosine kinase: DGUOK (132021443).
  dGMP => Deoxyguanosine. dGMP + H2O <=> Deoxyguanosine + Orthophosphate (R01968, EC 3.1.3.5, 3.1.3.89). Catalysed by 5'-nucleotidase: NT5C1A, NT5M, NT5C, NT5C2, NT5C1B; 5'-deoxynucleotidase: HDDC2 (132017346); 5'-nucleotidase: NT5E.
  Deoxyguanosine <=> Guanine. Deoxyguanosine + Orthophosphate <=> Guanine + 2-Deoxy-D-ribose 1-phosphate (R01969, EC 2.4.2.1). Catalysed by purine-nucleoside phosphorylase: PNP, 132010078.
  Guanine => GMP. GMP + Diphosphate <=> Guanine + 5-Phospho-alpha-D-ribose 1-diphosphate (R01229, EC 2.4.2.8). Catalysed by hypoxanthine phosphoribosyltransferase: HPRT1, 132024421.
  dGMP <=> dGDP. ATP + dGMP <=> ADP + dGDP (R02090, EC 2.7.4.8). Catalysed by guanylate kinase: GUK1.
  CDP => CMP. CDP + H2O <=> CMP + Orthophosphate (R00514, EC 3.6.1.5). Catalysed by apyrase: ENTPD3, ENTPD1, ENTPD8.
  UMP => Uridine. UMP + H2O <=> Uridine + Orthophosphate (R00963, EC 3.1.3.5). Catalysed by 5'-nucleotidase: NT5C1A, NT5M, NT5C, NT5C2, NT5C1B; 5'-nucleotidase: NT5E.
  Uridine => UMP. ATP + Uridine <=> ADP + UMP (R00964, EC 2.7.1.48). Catalysed by uridine kinase: UCKL1 (132022130), UCK1 (132024315), UCK2 (132025730).
  Uridine => UMP. GTP + Uridine <=> GDP + UMP (R00968, EC 2.7.1.48). Catalysed by uridine kinase: UCKL1, UCK1, UCK2.
  Uridine <=> Uracil. Uridine + Orthophosphate <=> Uracil + alpha-D-Ribose 1-phosphate (R01876, EC 2.4.2.3). Catalysed by uridine phosphorylase: UPP1 (132016094).
  CMP => Cytidine. CMP + H2O <=> Cytidine + Orthophosphate (R00511, EC 3.1.3.5, 3.1.3.91). Catalysed by 5'-nucleotidase: NT5C1A, NT5M, NT5C, NT5C2, NT5C1B; 5'-nucleotidase: NT5E; 7-methylguanosine nucleotidase: NT5C3B (132003335), NT5C3A (132014987).
  Cytidine => CMP. ATP + Cytidine <=> ADP + CMP (R00513, EC 2.7.1.48). Catalysed by uridine kinase: UCKL1, UCK1, UCK2.
  CMP <=> CDP. ATP + CMP <=> ADP + CDP (R00512, EC 2.7.4.14). Catalysed by UMP-CMP kinase: CMPK1; UMP-CMP kinase 2, mitochondrial: CMPK2.
  Cytidine => CMP. GTP + Cytidine <=> GDP + CMP (R00517, EC 2.7.1.48). Catalysed by uridine kinase: UCKL1, UCK1, UCK2.
  Cytidine => Uridine. Cytidine + H2O <=> Uridine + Ammonia (R01878, EC 3.5.4.5). Catalysed by cytidine deaminase: CDA (132001697).
  dCTP => dCMP. dCTP + H2O <=> dCMP + Diphosphate (R01668, EC 3.6.1.12). Catalysed by dCTP diphosphatase: DCTPP1 (132026718).
  dCMP => dUMP. dCMP + H2O <=> dUMP + Ammonia (R01663, EC 3.5.4.12). Catalysed by dCMP deaminase: DCTD (132006598).
  dUMP => dUDP. ATP + dUMP <=> ADP + dUDP (R02098, EC 2.7.4.9). Catalysed by dTMP kinase: DTYMK.
  dUMP => Deoxyuridine. dUMP + H2O <=> Deoxyuridine + Orthophosphate (R02102, EC 3.1.3.5, 3.1.3.89). Catalysed by 5'-nucleotidase: NT5C1A, NT5M, NT5C, NT5C2, NT5C1B; 5'-deoxynucleotidase: HDDC2; 5'-nucleotidase: NT5E.
  Deoxyuridine => dUMP. ATP + Deoxyuridine <=> ADP + dUMP (R02099, EC 2.7.1.21). Catalysed by thymidine kinase: TK1 (132003755), TK2 (132005014).
  dCMP => Deoxycytidine. dCMP + H2O <=> Deoxycytidine + Orthophosphate (R01664, EC 3.1.3.5, 3.1.3.89). Catalysed by 5'-nucleotidase: NT5C1A, NT5M, NT5C, NT5C2, NT5C1B; 5'-deoxynucleotidase: HDDC2; 5'-nucleotidase: NT5E.
  Deoxycytidine => dCMP. ATP + Deoxycytidine <=> ADP + dCMP (R01666, EC 2.7.1.74). Catalysed by deoxycitidine/deoxyadenosine/deoxyguanosine kinase: DCK.
  dCMP <=> dCDP. ATP + dCMP <=> ADP + dCDP (R01665, EC 2.7.4.14). Catalysed by UMP-CMP kinase: CMPK1; UMP-CMP kinase 2, mitochondrial: CMPK2.
  Deoxycytidine => Deoxyuridine. Deoxycytidine + H2O <=> Deoxyuridine + Ammonia (R02485, EC 3.5.4.5). Catalysed by cytidine deaminase: CDA.
  dTMP => Thymidine. dTMP + H2O <=> Thymidine + Orthophosphate (R01569, EC 3.1.3.5, 3.1.3.89). Catalysed by 5'-nucleotidase: NT5C1A, NT5M, NT5C, NT5C2, NT5C1B; 5'-deoxynucleotidase: HDDC2; 5'-nucleotidase: NT5E.
  Thymidine => dTMP. ATP + Thymidine <=> ADP + dTMP (R01567, EC 2.7.1.21). Catalysed by thymidine kinase: TK1, TK2.
  dTDP => dTMP. dTDP + H2O <=> dTMP + Orthophosphate (R02092, EC 3.6.1.5). Catalysed by apyrase: ENTPD3, ENTPD1, ENTPD8.
  dTTP => dTDP. dTTP + H2O <=> dTDP + Orthophosphate (R02095, EC 3.6.1.5). Catalysed by apyrase: ENTPD3, ENTPD1, ENTPD8.
  dTTP => dTMP. dTTP + H2O <=> dTMP + Diphosphate (R11323, EC 3.6.1.9, 3.6.1.-). Catalysed by ectonucleotide pyrophosphatase/phosphodiesterase family member 1/3: ENPP3 (132018165), ENPP1 (132018166); putative bifunctional nucleoside triphosphate pyrophosphatase / methyltransferase: ASMTL (132007679).
  Adenosine <=> AMP. ATP + Adenosine <=> ADP + AMP (R00185, EC 2.7.1.20). Catalysed by adenosine kinase: ADK (132016528).
  Adenosine <=> Adenine. Adenosine + Orthophosphate <=> Adenine + alpha-D-Ribose 1-phosphate (R01561, EC 2.4.2.1). Catalysed by purine-nucleoside phosphorylase: PNP, 132010078; purine-nucleoside/S-methyl-5'-thioadenosine phosphorylase / adenosine deaminase: LACC1.
  Xanthine => Xanthosine 5'-phosphate. Xanthosine 5'-phosphate + Diphosphate <=> Xanthine + 5-Phospho-alpha-D-ribose 1-diphosphate (R02142, EC 2.4.2.8). Catalysed by hypoxanthine phosphoribosyltransferase: HPRT1, 132024421.
  Xanthosine 5'-phosphate => Xanthosine. Xanthosine 5'-phosphate + H2O <=> Xanthosine + Orthophosphate (R02719, EC 3.1.3.5). Catalysed by 5'-nucleotidase: NT5C1A, NT5M, NT5C, NT5C2, NT5C1B; 5'-nucleotidase: NT5E.
  Xanthosine <=> Xanthine. Xanthosine + Orthophosphate <=> Xanthine + alpha-D-Ribose 1-phosphate (R02297, EC 2.4.2.1). Catalysed by purine-nucleoside phosphorylase: PNP, 132010078.
  ATP => ADP. ATP + H2O <=> ADP + Orthophosphate (R00086, EC 3.6.1.5, 3.6.1.-). Catalysed by adenosinetriphosphatase: ENTPD2 (132024214); apyrase: ENTPD3, ENTPD1, ENTPD8.
  ATP => AMP. ATP + H2O <=> AMP + Diphosphate (R00087, EC 3.6.1.9). Catalysed by ectonucleotide pyrophosphatase/phosphodiesterase family member 1/3: ENPP3, ENPP1.
  GTP => GDP. GTP + H2O <=> GDP + Orthophosphate (R00335, EC 3.6.1.5). Catalysed by apyrase: ENTPD3, ENTPD1, ENTPD8.
  GTP => GMP. GTP + H2O <=> GMP + Diphosphate (R00426, EC 3.6.1.9). Catalysed by ectonucleotide pyrophosphatase/phosphodiesterase family member 1/3: ENPP3, ENPP1.
  UTP => UDP. UTP + H2O <=> UDP + Orthophosphate (R00159, EC 3.6.1.5). Catalysed by apyrase: ENTPD3, ENTPD1, ENTPD8.
  UTP => UMP. UTP + H2O <=> UMP + Diphosphate (R00662, EC 3.6.1.9, 3.6.1.-). Catalysed by ectonucleotide pyrophosphatase/phosphodiesterase family member 1/3: ENPP3, ENPP1; putative bifunctional nucleoside triphosphate pyrophosphatase / methyltransferase: ASMTL.
  CTP => CMP. CTP + H2O <=> CMP + Diphosphate (R00515, EC 3.6.1.9, 3.6.1.-). Catalysed by ectonucleotide pyrophosphatase/phosphodiesterase family member 1/3: ENPP3, ENPP1; putative bifunctional nucleoside triphosphate pyrophosphatase / methyltransferase: ASMTL.
  CTP => CDP. CTP + H2O <=> CDP + Orthophosphate (R00569, EC 3.6.1.5). Catalysed by apyrase: ENTPD3, ENTPD1, ENTPD8.
  XTP => Xanthosine 5'-phosphate. XTP + H2O <=> Xanthosine 5'-phosphate + Diphosphate (R02720, EC 3.6.1.66). Catalysed by XTP/dITP diphosphohydrolase: ITPA (132008115), 132021772.
  dIDP <=> dITP. ATP + dIDP <=> ADP + dITP (R03530, EC 2.7.4.6). Catalysed by nucleoside-diphosphate kinase: 132003219, 132003399, 132005112, 132009326, NME6, 132015273, NME7, NME3, NME4; adenylate/nucleoside-diphosphate kinase: AK9.
  dITP => 2'-Deoxyinosine 5'-phosphate. dITP + H2O <=> 2'-Deoxyinosine 5'-phosphate + Diphosphate (R03531, EC 3.6.1.66). Catalysed by XTP/dITP diphosphohydrolase: ITPA, 132021772.
  2'-Deoxyinosine 5'-phosphate => Deoxyinosine. 2'-Deoxyinosine 5'-phosphate + H2O <=> Deoxyinosine + Orthophosphate (R12958, EC 3.1.3.5, 3.1.3.89). Catalysed by 5'-nucleotidase: NT5C1A, NT5M, NT5C, NT5C2, NT5C1B; 5'-deoxynucleotidase: HDDC2; 5'-nucleotidase: NT5E.
  Deoxyinosine <=> Hypoxanthine. Deoxyinosine + Orthophosphate <=> Hypoxanthine + 2-Deoxy-D-ribose 1-phosphate (R02748, EC 2.4.2.1). Catalysed by purine-nucleoside phosphorylase: PNP, 132010078.
  dIDP => 2'-Deoxyinosine 5'-phosphate. dIDP + H2O <=> 2'-Deoxyinosine 5'-phosphate + Orthophosphate (R10235, EC 3.6.1.64). Catalysed by U8 snoRNA-decapping enzyme: NUDT16 (132009977).
  ITP => IDP. ITP + H2O <=> IDP + Orthophosphate (R00719, EC 3.6.1.5). Catalysed by apyrase: ENTPD3, ENTPD1, ENTPD8.
  IDP <=> ITP. ATP + IDP <=> ADP + ITP (R00722, EC 2.7.4.6). Catalysed by nucleoside-diphosphate kinase: 132003219, 132003399, 132005112, 132009326, NME6, 132015273, NME7, NME3, NME4; adenylate/nucleoside-diphosphate kinase: AK9.
  IDP => IMP. IDP + H2O <=> IMP + Orthophosphate (R00961, EC 3.6.1.5, 3.6.1.6, 3.6.1.64). Catalysed by apyrase: ENTPD3, ENTPD1, ENTPD8; ectonucleoside triphosphate diphosphohydrolase 5/6: ENTPD5, ENTPD6; ectonucleoside triphosphate diphosphohydrolase 4: ENTPD4; U8 snoRNA-decapping enzyme: NUDT16.
  dAMP <=> dADP. ATP + dAMP <=> ADP + dADP (R01547, EC 2.7.4.3). Catalysed by adenylate kinase: AK7, AK4, AK5, AK2, 132009593, AK8, AK1; adenylate kinase: 132026042, AK6; adenylate/nucleoside-diphosphate kinase: AK9.
  dAMP => Deoxyadenosine. dAMP + H2O <=> Deoxyadenosine + Orthophosphate (R02088, EC 3.1.3.5, 3.1.3.89). Catalysed by 5'-nucleotidase: NT5C1A, NT5M, NT5C, NT5C2, NT5C1B; 5'-deoxynucleotidase: HDDC2; 5'-nucleotidase: NT5E.
  Deoxyadenosine => dAMP. ATP + Deoxyadenosine <=> ADP + dAMP (R02089, EC 2.7.1.76). Catalysed by deoxycitidine/deoxyadenosine/deoxyguanosine kinase: DCK.
  Deoxyadenosine => Deoxyinosine. Deoxyadenosine + H2O <=> Deoxyinosine + Ammonia (R02556, EC 3.5.4.4). Catalysed by adenosine deaminase: ADA; adenosine deaminase CECR1: ADA2.
  Deoxyadenosine <=> Adenine. Deoxyadenosine + Orthophosphate <=> Adenine + 2-Deoxy-D-ribose 1-phosphate (R02557, EC 2.4.2.1). Catalysed by purine-nucleoside phosphorylase: PNP, 132010078.

Modules complete in this genome
  Adenine ribonucleotide biosynthesis, IMP => ADP,ATP (M00049)
  Guanine ribonucleotide biosynthesis, IMP => GDP,GTP (M00050)
  Pyrimidine ribonucleotide biosynthesis, UMP => UDP/UTP,CDP/CTP (M00052)
  Deoxyribonucleotide biosynthesis, ADP/GDP/CDP/UDP => dATP/dGTP/dCTP/dUTP (M00053)
  Pyrimidine deoxyribonucleotide biosynthesis, UDP => dTTP (M00938)
  Guanine ribonucleotide degradation, GMP => Urate (M00959)
  Adenine ribonucleotide degradation, AMP => Urate (M00958)
